A KEGG organism pathway
Organism: Geobacillus sp. LC300 (Prokaryotes > Bacteria > Bacilli > Geobacillus)
Genes are placed on KEGG's reference pathway by orthology. The organism may not use every step.
Only part of this genome's gene assignments is listed here.

Reaction sequence 1:
1. D-Fructose 6-phosphate => D-Glucosamine 6-phosphate. L-Glutamine + D-Fructose 6-phosphate <=> L-Glutamate + D-Glucosamine 6-phosphate (R00768, EC 2.6.1.16). Catalysed by glutamine---fructose-6-phosphate transaminase (isomerizing): IB49_11120.
2. D-Glucosamine 6-phosphate => alpha-D-Glucosamine 1-phosphate. alpha-D-Glucosamine 1-phosphate <=> D-Glucosamine 6-phosphate (R02060, EC 5.4.2.10). Catalysed by phosphoglucosamine mutase: IB49_11115.
3. alpha-D-Glucosamine 1-phosphate => N-Acetyl-alpha-D-glucosamine 1-phosphate. Acetyl-CoA + alpha-D-Glucosamine 1-phosphate <=> CoA + N-Acetyl-alpha-D-glucosamine 1-phosphate (R05332, EC 2.3.1.157). Catalysed by bifunctional UDP-N-acetylglucosamine pyrophosphorylase / glucosamine-1-phosphate N-acetyltransferase: glmU (IB49_10420).
4. N-Acetyl-alpha-D-glucosamine 1-phosphate => UDP-N-acetyl-alpha-D-glucosamine. UTP + N-Acetyl-alpha-D-glucosamine 1-phosphate <=> Diphosphate + UDP-N-acetyl-alpha-D-glucosamine (R00416, EC 2.7.7.23). Catalysed by bifunctional UDP-N-acetylglucosamine pyrophosphorylase / glucosamine-1-phosphate N-acetyltransferase: glmU.
5. UDP-N-acetyl-alpha-D-glucosamine => UDP-N-acetyl-3-(1-carboxyvinyl)-D-glucosamine. Phosphoenolpyruvate + UDP-N-acetyl-alpha-D-glucosamine <=> UDP-N-acetyl-3-(1-carboxyvinyl)-D-glucosamine + Orthophosphate (R00660, EC 2.5.1.7). Catalysed by UDP-N-acetylglucosamine 1-carboxyvinyltransferase: IB49_09265, IB49_09475.
6. UDP-N-acetyl-3-(1-carboxyvinyl)-D-glucosamine => UDP-N-acetylmuramate. UDP-N-acetylmuramate + NAD+ <=> UDP-N-acetyl-3-(1-carboxyvinyl)-D-glucosamine + NADH + H+ (R03191, EC 1.3.1.98). Catalysed by UDP-N-acetylmuramate dehydrogenase: murB (IB49_14865). Alternatively: UDP-N-acetylmuramate + NADP+ <=> UDP-N-acetyl-3-(1-carboxyvinyl)-D-glucosamine + NADPH + H+ (R03192, EC 1.3.1.98). Catalysed by UDP-N-acetylmuramate dehydrogenase: murB.

Reaction sequence 2:
1. alpha-D-Glucose => alpha-D-Glucose 6-phosphate. ATP + alpha-D-Glucose <=> ADP + alpha-D-Glucose 6-phosphate (R01786, EC 2.7.1.2). Catalysed by glucokinase: IB49_04020.
2. alpha-D-Glucose 6-phosphate => D-Glucose 1-phosphate. D-Glucose 1-phosphate <=> alpha-D-Glucose 6-phosphate (R00959, EC 5.4.2.2). Catalysed by phosphoglucomutase: IB49_09085, IB49_13260; phosphomannomutase / phosphoglucomutase: IB49_12195.
3. D-Glucose 1-phosphate => UDP-glucose. UTP + D-Glucose 1-phosphate <=> Diphosphate + UDP-glucose (R00289, EC 2.7.7.9). Catalysed by UTP--glucose-1-phosphate uridylyltransferase: IB49_08890, IB49_09155.

Reaction sequence 3:
1. D-Fructose 6-phosphate <=> D-Mannose 6-phosphate. D-Mannose 6-phosphate <=> D-Fructose 6-phosphate (R00772, EC 5.3.1.8). Catalysed by mannose-6-phosphate isomerase: IB49_09935.
2. D-Mannose 6-phosphate <=> D-Mannose 1-phosphate (R01818, EC 5.4.2.8). Catalysed by phosphomannomutase / phosphoglucomutase: IB49_12195.
3. D-Mannose 1-phosphate => GDP-mannose. GTP + D-Mannose 1-phosphate <=> Diphosphate + GDP-mannose (R00885, EC 2.7.7.13). Catalysed by mannose-1-phosphate guanylyltransferase: IB49_12180; mannose-1-phosphate guanylyltransferase: IB49_09090.

Reaction sequence 4:
1. alpha-D-Galactose => alpha-D-Galactose 1-phosphate. ATP + alpha-D-Galactose <=> ADP + alpha-D-Galactose 1-phosphate (R01092, EC 2.7.1.6). Catalysed by galactokinase: IB49_02510.
2. alpha-D-Galactose 1-phosphate => UDP-alpha-D-galactose. UDP-glucose + alpha-D-Galactose 1-phosphate <=> D-Glucose 1-phosphate + UDP-alpha-D-galactose (R00955, EC 2.7.7.12). Catalysed by UDPglucose--hexose-1-phosphate uridylyltransferase: IB49_02500.

Reaction sequence 5:
1. UDP-glucose => UDP-glucuronate. UDP-glucose + H2O + 2 NAD+ <=> UDP-glucuronate + 2 NADH + 2 H+ (R00286, EC 1.1.1.22). Catalysed by UDPglucose 6-dehydrogenase: IB49_09145, IB49_14525.
2. UDP-glucuronate <=> UDP-D-galacturonate (R01385, EC 5.1.3.6). Catalysed by UDP-glucuronate 4-epimerase: IB49_05285, IB49_09140.

Reaction sequence 6 (genes listed for only part of it):
1. UDP-N-acetyl-alpha-D-glucosamine => UDP-N-acetyl-2-amino-2-deoxy-D-glucuronate. UDP-N-acetyl-alpha-D-glucosamine + 2 NAD+ + H2O <=> UDP-N-acetyl-2-amino-2-deoxy-D-glucuronate + 2 NADH + 2 H+ (R00421, EC 1.1.1.136). Catalysed by UDP-N-acetyl-D-glucosamine dehydrogenase: IB49_07990.
2. UDP-N-acetyl-2-amino-2-deoxy-D-glucuronate => UDP-2-acetamido-2-deoxy-alpha-D-ribo-hex-3-uluronate. UDP-N-acetyl-2-amino-2-deoxy-D-glucuronate + NAD+ <=> UDP-2-acetamido-2-deoxy-alpha-D-ribo-hex-3-uluronate + NADH + H+ (R10140, EC 1.1.1.335). Catalysed by UDP-N-acetyl-2-amino-2-deoxyglucuronate dehydrogenase: IB49_07995.
3. UDP-2-acetamido-2-deoxy-alpha-D-ribo-hex-3-uluronate => UDP-2-acetamido-3-amino-2,3-dideoxy-alpha-D-glucuronate. Reaction R10141.
4. UDP-2-acetamido-3-amino-2,3-dideoxy-alpha-D-glucuronate => UDP-2,3-diacetamido-2,3-dideoxy-alpha-D-glucuronate. Reaction R10100.
5. UDP-2,3-diacetamido-2,3-dideoxy-alpha-D-glucuronate <=> UDP-2,3-diacetamido-2,3-dideoxy-alpha-D-mannuronate (R09600, EC 5.1.3.23). Catalysed by UDP-GlcNAc3NAcA epimerase: IB49_07975.

Further reactions:
  UDP-glucose <=> UDP-alpha-D-galactose (R00291, EC 5.1.3.2). Catalysed by UDP-glucose 4-epimerase: IB49_09080.
  D-Glucose 1-phosphate => ADP-glucose. ATP + D-Glucose 1-phosphate <=> Diphosphate + ADP-glucose (R00948, EC 2.7.7.27). Catalysed by glucose-1-phosphate adenylyltransferase: IB49_06305, glgC (IB49_06310).
  alpha-D-Glucose 6-phosphate <=> D-Fructose 6-phosphate (R13199, EC 5.3.1.9). Catalysed by glucose-6-phosphate isomerase: IB49_02190, IB49_06610.
  D-Fructose => D-Fructose 6-phosphate. ATP + D-Fructose <=> ADP + D-Fructose 6-phosphate (R00760, EC 2.7.1.4). Catalysed by fructokinase: IB49_08420.

This pathway is Biosynthesis of nucleotide sugars - Geobacillus sp. LC300.
KEGG pathway gel01250
Class: Pathway map

Modules complete in this genome:
  UDP-Glc biosynthesis, Glc => UDP-Glc (M00549)
  UDP-Gal biosynthesis, Gal => UDP-Gal (M00554)
  UDP-GlcNAc biosynthesis, prokaryotes, Fru-6P => UDP-GlcNAc (M00909)
  UDP-MurNAc biosynthesis, Fru-6P => UDP-MurNAc (M00995)
  UDP-GlcA/GalA biosynthesis, UDP-Glc => UDP-GlcA => UDP-GalA (M00999)
  GDP-Man biosynthesis, Fru-6P => GDP-Man (M01000)
